Gut microbiome atlas model msp_0802, a genome-scale metabolic model of Bacteroidales bacterium H3 (metagenomic species pangenome msp_0802): subsystems with one or two reactions
The model file names no subsystems; reactions are grouped by the subsystem or pathway that their identifiers have in BiGG, VMH, KEGG or MetaCyc, so a group may be only a fragment of its pathway.

- H2O + PPi → 2 Phosphate + 2 H+ in the cytosol. Pyrophosphate phosphohydrolase (EC 3.6.1.1), no gene assigned.
Subsystem: (aminomethyl)phosphonate degradation

- NAD + CoA + Pyruvate → NADH + CO2 + Acetyl-CoA in the cytosol. pyruvate:NAD+ 2-oxidoreductase (CoA-acetylating) (EC 1.2.4.1, 1.8.1.4, 2.3.1.12, 1.2.1.51), no gene assigned.
Subsystem: pyruvate fermentation to acetate and lactate I

- 2 O2- → O2 + H2O2 in the cytosol. Superoxide:superoxide oxidoreductase (EC 1.15.1.1), no gene assigned.
Subsystem: superoxide radicals degradation

- H2O + Glucose-1-phosphate → Phosphate + D-Glucose + H+ in the cytosol. D-Glucose-1-phosphate phosphohydrolase (EC 3.1.3.10), no gene assigned.
Subsystem: glucose and glucose-1-phosphate degradation

- L-Alanine ⇌ D-Alanine in the cytosol. L-Alanine racemase (EC 5.1.1.1), no gene assigned.
- ATP + 2 D-Alanine → ADP + Phosphate + H+ + Ala-Ala in the cytosol. D-AlanineD-Alanine ligase (ADP-forming) (EC 6.3.2.4), no gene assigned.
Subsystem: D-Alanine metabolism

- H2O + GTP → Formate + H+ + 7,8-Dihydroneopterin 3'-triphosphate in the cytosol. GTP 7,8-8,9-dihydrolase (EC 3.5.4.16), no gene assigned.
Subsystem: superpathway of chorismate metabolism

- MTTL + O-Acetyl-L-homoserine → Acetate + L-Methionine + H+ in the cytosol. O-Acetyl-L-homoserine acetate-lyase (adding methanethiol) (EC 2.5.1.49, 4.2.99.10), no gene assigned.
Subsystem: S-methyl-5-thio-alpha-D-ribose 1-phosphate degradation II

- D-Glucose + D-Fructose → Gluconolactone + Sorbitol in the cytosol. D-Glucose:D-fructose oxidoreductase (EC 1.1.99.28), no gene assigned.
Subsystem: sorbitol biosynthesis II

- ATP + CoA + H+ + Propionate → PPi + AMP + Propionyl-CoA in the cytosol. Propanoate:CoA ligase (AMP-forming) (EC 6.2.1.17, 6.2.1.1), no gene assigned.
Subsystem: beta-alanine biosynthesis II

- D-fructose-6-phosphate + Glyceraldehyde3-phosphate ⇌ D-Xylulose5-phosphate + D-Erythrose4-phosphate in the cytosol. D-Fructose 6-phosphate:D-glyceraldehyde-3-phosphate glycolaldehyde (EC 2.2.1.1), no gene assigned.
- Sedoheptulose 1,7-bisphosphate ⇌ Glycerone-phosphate + D-Erythrose4-phosphate in the cytosol. Sedoheptulose 1,7-bisphosphate D-glyceraldehyde-3-phosphate-lyase (EC 4.1.2.13), no gene assigned.
Subsystem: Carbon fixation in photosynthetic organisms

- HMG-CoA ⇌ Acetyl-CoA + Acetoacetate in the cytosol. (S)-3-Hydroxy-3-methylglutaryl-CoA acetoacetate-lyase (EC 4.1.3.4), no gene assigned.
Subsystem: Synthesis and degradation of ketone bodies

- D-Arabinose5-phosphate ⇌ D-Ribulose5-phosphate in the cytosol. D-Arabinose-5-phosphate ketol-isomerase (EC 5.3.1.13), no gene assigned.
Subsystem: superpathway of (Kdo)2-lipid A biosynthesis

- UDP-galactose + Undecaprenylphosphate ⇌ UMP + alpha-D-Galactosyl-diphosphoundecaprenol in the cytosol. UDP galactose:undecaprenyl-phosphate galactose phosphotransferase (EC 2.7.8.6), no gene assigned.
Subsystem: succinoglycan biosynthesis

- NADH + H+ + 5-Dehydrogluconate → NAD + GLCN in the cytosol. D-Gluconate:NAD+ 5-oxidoreductase (EC 1.1.1.69), no gene assigned.
- NADPH + H+ + 5-Dehydrogluconate → NADP + GLCN in the cytosol. D-Gluconate:NADP+ 5-oxidoreductase (EC 1.1.1.69), no gene assigned.
Subsystem: L-idonate degradation

- ATP + Sedoheptulose7-phosphate → ADP + Sedoheptulose 1,7-bisphosphate in the cytosol. ATP:Sedoheptulose 7-phosphate 1-phosphotransferase (EC 2.7.1.11), no gene assigned.
Subsystem: sedoheptulose bisphosphate bypass

- NADH + H+ + Cyclohexanone → NAD + Hexalin in the cytosol. cyclohexanol:NAD+ oxidoreductase (EC 1.1.1.90, 1.1.1.245), no gene assigned.
- FADH2 + 5-Carboxy-2-pentenoyl-CoA → FAD + Adipyl-CoA in the cytosol. dicarboxylate acyl-coa dehydrogenase (c6:0) (EC 1.3.99.-), no gene assigned.
Subsystem: Caprolactam degradation

- Pyruvate + L-Aspartate4-semialdehyde → 2 H2O + H+ + Dihydrodipicolinate in the cytosol. L-Aspartate-4-semialdehyde hydro-lyase (adding pyruvate and (EC 4.2.1.52), no gene assigned.
Subsystem: L-lysine biosynthesis I

- NADH + H+ + 3alpha,12alpha-Dihydroxy-7-oxo-5beta-cholanate → NAD + Cholate in the cytosol. 3alpha,7alpha,12alpha-Trihydroxy-5beta-cholanate:NAD+ (EC 1.1.1.159), no gene assigned.
Subsystem: glycocholate metabolism (bacteria)

- NADPH + H+ + Tropinone → NADP + Tropine in the cytosol. pseudotropine:NADP+ 3-oxidoreductase (EC 1.1.1.206, 1.1.1.236), no gene assigned.
Subsystem: Tropane, piperidine and pyridine alkaloid biosynthesis

- NADH + H+ + D-Lactaldehyde → NAD + (R)-1,2-Propanediol in the cytosol. (R)-Propane-1,2-diol:NAD+ oxidoreductase (EC 1.1.1.77), no gene assigned.
Subsystem: methylglyoxal degradation VI

- Glycine + 4-Trimethylammoniobutanal ⇌ 3-Hydroxy-N6,N6,N6-trimethyl-L-lysine in the cytosol. 5,10-Methylenetetrahydrofolate:glycine hydroxymethyltransferase (EC 2.1.2.1, 4.1.2.-), no gene assigned.
Subsystem: Lysine degradation

- O-Acetyl-L-serine + Selenide ⇌ Acetate + H+ + Selenocysteine in the cytosol. O3-Acetyl-L-serine acetate-lyase (adding hydrogen sulfide) (EC 2.5.1.47), no gene assigned.
Subsystem: superpathway of seleno-compound metabolism

- H2O + Leukotriene C4 ⇌ L-Glutamate + LTD4 in the cytosol. (5-Glutamyl)-peptide:amino-acid 5-glutamyltransferase (EC 2.3.2.2), no gene assigned.
Subsystem: arachidonate metabolites biosynthesis

- H2O + NADP + 2,4-Diaminopentanoate ⇌ NADPH + NH3 + H+ + 2-Amino-4-oxopentanoate in the cytosol. D-threo-2,4-diaminopentanoate:NADP+ oxidoreductase(phosphorylating) (EC 1.2.1.12, 1.4.1.12), no gene assigned.
Subsystem: D-Arginine and D-ornithine metabolism

- H2O + 3-Ketolactose → beta-D-Glucose + 3-Keto-beta-D-galactose in the cytosol. 3-Ketolactose galactohydrolase (EC 3.2.1.23), no gene assigned.
Subsystem: lactose degradation II

- H2O + beta-D-Glucosyl-2-coumarinate → D-Glucose + 2-Coumarinate in the cytosol. beta-D-Glucosyl-2-coumarinate glucohydrolase (EC 3.2.1.21), no gene assigned.
- S-Adenosyl-L-methionine + 5-Hydroxyferuloyl-CoA ⇌ S-Adenosyl-homocysteine + H+ + Sinapoyl-CoA in the cytosol. S-adenosyl-L-methionine:caffeoyl-CoA 3-O-methyltransferase (EC 2.1.1.104), no gene assigned.
Subsystem: Phenylpropanoid biosynthesis

- H2O + 2-Hydroxy-6-oxo-octa-2,4-dienoate → H+ + Propionate + Oxopent-4-enoate in the cytosol. 2-Hydroxy-6-oxo-octa-2,4-dienoate acylhydrolase (EC 3.7.1.-), no gene assigned.
Subsystem: Ethylbenzene degradation

- H2O + Benzamide → NH3 + Benzoate in the cytosol. Acylamide aminohydrolase (EC 3.5.1.4), no gene assigned.
- 2 H2O + Cyanobenzene ⇌ NH3 + Benzoate in the cytosol. Nitrile aminohydrolase (EC 3.5.5.1), no gene assigned.
Subsystem: Aminobenzoate degradation

- NADH + FMN + H+ → NAD + FMNH2 in the cytosol. FMNH2:NAD+ oxidoreductase (EC 1.5.1.29), no gene assigned.
- NADPH + FMN + H+ → NADP + FMNH2 in the cytosol. FMNH2:NADP+ oxidoreductase (EC 1.5.1.29), no gene assigned.
Subsystem: Butirosin and neomycin biosynthesis

- H2O + 2-Hydroxy-5-methyl-cis,cis-muconic semialdehyde → Formate + H+ + 2-Hydroxy-cis-hex-2,4-dienoate in the cytosol. 2-Hydroxy-5-methyl-cis,cis-muconic-semialdehyde formylhydrolase (EC 3.7.1.9), no gene assigned.
Subsystem: Xylene degradation

- 2-Oxoglutarate + dTDP-3-amino-3,6-dideoxy-D-glucose → L-Glutamate + dTDP-3-oxo-6-deoxy-D-glucose in the cytosol. rxn04285 (EC 2.6.1.89), no gene assigned.
- 2-Oxoglutarate + dTDP-3-amino-3,4,6-trideoxy-D-glucose → L-Glutamate + dTDP-3-oxo-4,6-dideoxy-D-glucose in the cytosol. rxn04288 (EC 2.6.1.-), no gene assigned.
Subsystem: Polyketide sugar unit biosynthesis

- ribose-5-phosphate + Aminofructose 6-phosphate → Sedoheptulose7-phosphate + Iminoerythrose 4-phosphate in the cytosol. sedoheptulose-7-phosphate:D-glyceraldehyde-3-phosphate (EC 2.2.1.1), no gene assigned.
Subsystem: Biosynthesis of ansamycins

- NADH + H+ + 1-Naphthaldehyde → NAD + 1-Naphthalenemethanol in the cytosol. alcohol:NAD+ oxidoreductase (EC 1.1.1.1), no gene assigned.
- NADH + H+ + 2-Naphthaldehyde → NAD + (2-Naphthyl)methanol in the cytosol. alcohol:NAD+ oxidoreductase (EC 1.1.1.1), no gene assigned.
Subsystem: Naphthalene degradation

- GDP-4-dehydro-D-rhamnose ⇌ GDP-4-keto-6-L-deoxygalactose in the cytosol. rxn04865 (EC 1.1.1.271), no gene assigned.
Subsystem: colanic acid building blocks biosynthesis

- Oxalate + Formyl-CoA ⇌ Formate + Oxalyl-CoA in the cytosol. formyl-CoA:oxalate CoA-transferase (EC 2.8.3.16), no gene assigned.
Subsystem: oxalate degradation II

- ATP + CoA + H+ + Myristic acid → PPi + AMP + Myristoyl-CoA in the cytosol. fatty-acid--CoA ligase (tetradecanoate) (EC 6.2.1.3), no gene assigned.
Subsystem: long-chain fatty acid activation

- GDP-mannose + Dolichyl phosphate ⇌ GDP + Dolichyl phosphate D-mannose in the cytosol. GDPmannose:dolichyl-phosphate O-beta-D-mannosyltransferase (EC 2.4.1.83), no gene assigned.
Subsystem: N-Glycan biosynthesis

- S-Ribosylhomocysteine → Homocysteine + 4-5-dihydroxy-2-3-pentanedione in the cytosol. S-(5-deoxy-D-ribos-5-yl)-L-homocysteine homocysteine-lyase (EC 4.4.1.21), no gene assigned.
Subsystem: S-adenosyl-L-methionine cycle I

- H2O + GM2 → N-Acetyl-D-chondrosamine + GM3 in the cytosol. N-Acetyl-D-galactosaminyl-(N-acetylneuraminyl)-D-galactosyl-D- (EC 3.2.1.52), no gene assigned.
Subsystem: Glycosphingolipid biosynthesis - ganglio series

- H2O + Penam → H+ + Penicilloic acid in the cytosol. Penicillin hydrolase (EC 3.5.2.6), no gene assigned.
Subsystem: Penicillin and cephalosporin biosynthesis

- 2 ATP + NH3 + H2CO3 → 2 ADP + Phosphate + H+ + Carbamoylphosphate in the cytosol. rxn07456 (EC 6.3.5.5), no gene assigned.
Subsystem: UREA CYCLE

- H2O + L-Galactose 1-phosphate → Phosphate + H+ + L-Galactose in the cytosol. rxn07489 (EC 3.1.3.-), no gene assigned.
Subsystem: Ascorbate and aldarate metabolism

- NADPH + H+ + 3-Oxostearoyl-CoA → NADP + 3-Hydroxystearoyl-CoA in the cytosol. rxn07573 (EC 1.1.1.-), no gene assigned.
Subsystem: Biosynthesis of unsaturated fatty acids

- UDP-N-acetylglucosamine + Undecaprenylphosphate ⇌ UMP + Undecaprenyl diphospho N-acetyl-glucosamine in the cytosol. UDP-N-acetylglucosamine:undecaprenylphosphate N-acetylglucosamine -1-phosphate transferase (EC 2.7.8.33), no gene assigned.
Subsystem: enterobacterial common antigen biosynthesis

- NAD + CoA + 2-Oxoglutarate → NADH + CO2 + Succinyl-CoA in the cytosol. 2-Oxogluterate dehydrogenase (EC 1.2.4.2, 1.8.1.4, 2.3.1.61), no gene assigned.
Subsystem: superpathway of cytosolic glycolysis (plants), pyruvate dehydrogenase and TCA cycle

- NADPH + H+ + 2-Aceto-2-hydroxybutanoate → NADP + 2,3-Dihydroxy-3-methylvalerate in the cytosol. ketol-acid reductoisomerase (2-Acetolactate) (EC 1.1.1.86), no gene assigned.
Subsystem: superpathway of branched chain amino acid biosynthesis

- Acetyl-CoA + Spermidine → CoA + H+ + N1-Acetylspermidine in the cytosol. Spermidine acetyltransferase (EC 2.3.1.57), no gene assigned.
Subsystem: spermine and spermidine degradation I

- H2O + Luteolin 7-O-[beta-D-glucuronosyl-(1->2)-beta-D-glucuronide]-4'-O-beta-D- glucuronide → Glucuronate + Luteolin 7-O-beta-D-diglucuronide in the cytosol. beta-D-glucuronoside glucuronosohydrolase (EC 3.2.1.31), no gene assigned.
Subsystem: Flavone and flavonol biosynthesis

- NADPH + H+ + Retinal → NADP + Retinol in the cytosol. retinol: NADP+ oxidoreductase (EC 1.1.1.-, 1.1.1.300), no gene assigned.
Subsystem: Retinol metabolism

- Acetyl-CoA + Demethylphosphinothricin ⇌ CoA + N-Adpt in the cytosol. acetyl-CoA:demethylphosphinothricin N-acetyltransferase (EC 2.3.1.-, 2.3.1.183), no gene assigned.
Subsystem: Phosphonate and phosphinate metabolism

- H2O + O2 + S-Sulfanylglutathione → GSH + Sulfite in the cytosol. S-sulfanylglutathione:oxygen oxidoreductase (EC 1.13.11.18), no gene assigned.
Subsystem: sulfide oxidation III (persulfide dioxygenase)

- NAD + trans-3-Chloro-2-propene-1-ol ⇌ NADH + H+ + 3-Chloroallyl aldehyde in the cytosol. trans-3-Chloro-2-propene-1-ol:NAD+ oxidoreductase (EC 1.1.1.1), no gene assigned.
- NAD + cis-3-Chloro-2-propene-1-ol ⇌ NADH + H+ + cis-3-Chloroallyl aldehyde in the cytosol. cis-3-Chloro-2-propene-1-ol:NAD+ oxidoreductase (EC 1.1.1.1), no gene assigned.
Subsystem: Chloroalkane and chloroalkene degradation

- NADP + L-Sorbosonate ⇌ NADPH + H+ + 2,5-diketo-D-gluconate in the cytosol. 2-dehydro-L-idonate:NADP+ 5-oxidoreductase (EC 1.1.1.274), no gene assigned.
Subsystem: ketogluconate metabolism

- ADP [cytosol] + Phosphate [cytosol] + 4 H+ [extracellularC] → H2O [cytosol] + ATP [cytosol] + 3 H+ [cytosol]. ATP synthase (four protons for one ATP) (periplasm) (EC 3.6.3.14, 7.1.2.2), no gene assigned.
Subsystem: ATP biosynthesis

- ADP + Phosphate + Isovaleryl-CoA → ATP + CoA + Isovaleric acid in the cytosol. 4-Methyl-2-oxopentanoate:NAD+ oxidoreductase (EC 1.2.1.25), no gene assigned.
Subsystem: L-leucine degradation I